Peptidoglycan biosynthesis in an organism or community that the file does not name
Subsystem of comModel (ruirnunes/MicrobialCommunity), a genome-scale metabolic model of an organism or community that the file does not name. It holds 7 reactions and 7 genes.
The model file names no subsystems; reactions are grouped by the subsystem or pathway that their identifiers have in BiGG, VMH, KEGG or MetaCyc, so a group may be only a fragment of its pathway.

1. di-trans,poly-cis-Undecaprenyl diphosphate + H2O => di-trans,poly-cis-Undecaprenyl phosphate + Orthophosphate
   di-trans,poly-cis-Undecaprenyl diphosphate + H2O → di-trans,poly-cis-Undecaprenyl phosphate + Orthophosphate  (cytoplasmic)
   Genes: Atc_0654_acaldus

2. UDP-N-acetylmuramoyl-L-alanyl-D-glutamyl-6-carboxy-L-lysyl-D-alanyl-D-alanine + di-trans,poly-cis-Undecaprenyl phosphate => UMP + Undecaprenyl-diphospho-N-acetylmuramoyl-L-alanyl-D-glutamyl-meso-2,6-diaminopimeloyl-D-alanyl-D-alanine
   di-trans,poly-cis-Undecaprenyl phosphate + UDP-N-acetylmuramoyl-L-alanyl-D-glutamyl-6-carboxy-L-lysyl-D-alanyl-D-alanine → Undecaprenyl-diphospho-N-acetylmuramoyl-L-alanyl-D-glutamyl-meso-2,6-diaminopimeloyl-D-alanyl-D-alanine + UMP  (cytoplasmic)
   Genes: Atc_2657_acaldus

3. Undecaprenyl-diphospho-N-acetylmuramoyl-L-alanyl-D-glutamyl-meso-2,6-diaminopimeloyl-D-alanyl-D-alanine + UDP-N-acetyl-alpha-D-glucosamine <=> Undecaprenyl-diphospho-N-acetylmuramoyl-(N-acetylglucosamine)-L-alanyl-D-glutamyl-meso-2,6-diaminopimeloyl-D-alanyl-D-alanine + UDP
   UDP-N-acetyl-alpha-D-glucosamine + Undecaprenyl-diphospho-N-acetylmuramoyl-L-alanyl-D-glutamyl-meso-2,6-diaminopimeloyl-D-alanyl-D-alanine ⇌ UDP + Undecaprenyl-diphospho-N-acetylmuramoyl-(N-acetylglucosamine)-L-alanyl-D-glutamyl-meso-2,6-diaminopimeloyl-D-alanyl-D-alanine  (cytoplasmic)
   Genes: Atc_2660_acaldus

4. di-trans,poly-cis-Undecaprenyl diphosphate + H2O => di-trans,poly-cis-Undecaprenyl phosphate + Orthophosphate
   di-trans,poly-cis-Undecaprenyl diphosphate + H2O → di-trans,poly-cis-Undecaprenyl phosphate + Orthophosphate  (cytoplasmic)
   Genes: Afer_1259_aferrooxidans

5. UDP-N-acetylmuramoyl-L-alanyl-D-glutamyl-6-carboxy-L-lysyl-D-alanyl-D-alanine + di-trans,poly-cis-Undecaprenyl phosphate => UMP + Undecaprenyl-diphospho-N-acetylmuramoyl-L-alanyl-D-glutamyl-meso-2,6-diaminopimeloyl-D-alanyl-D-alanine
   di-trans,poly-cis-Undecaprenyl phosphate + UDP-N-acetylmuramoyl-L-alanyl-D-glutamyl-6-carboxy-L-lysyl-D-alanyl-D-alanine → Undecaprenyl-diphospho-N-acetylmuramoyl-L-alanyl-D-glutamyl-meso-2,6-diaminopimeloyl-D-alanyl-D-alanine + UMP  (cytoplasmic)
   Genes: Afer_1248_aferrooxidans

6. Undecaprenyl-diphospho-N-acetylmuramoyl-L-alanyl-D-glutamyl-meso-2,6-diaminopimeloyl-D-alanyl-D-alanine + UDP-N-acetyl-alpha-D-glucosamine <=> Undecaprenyl-diphospho-N-acetylmuramoyl-(N-acetylglucosamine)-L-alanyl-D-glutamyl-meso-2,6-diaminopimeloyl-D-alanyl-D-alanine + UDP
   UDP-N-acetyl-alpha-D-glucosamine + Undecaprenyl-diphospho-N-acetylmuramoyl-L-alanyl-D-glutamyl-meso-2,6-diaminopimeloyl-D-alanyl-D-alanine ⇌ UDP + Undecaprenyl-diphospho-N-acetylmuramoyl-(N-acetylglucosamine)-L-alanyl-D-glutamyl-meso-2,6-diaminopimeloyl-D-alanyl-D-alanine  (cytoplasmic)
   Genes: Afer_1245_aferrooxidans

7. ATP + Undecaprenyl-diphospho-N-acetylmuramoyl-(N-acetylglucosamine)-L-alanyl-gamma-D-glutamyl-L-lysyl-D-alanyl-D-alanine + Ammonia => ADP + Orthophosphate + Undecaprenyl-diphospho-N-acetylmuramoyl-(N-acetylglucosamine)-L-alanyl-D-isoglutaminyl-L-lysyl-D-alanyl-D-alanine
   Undecaprenyl-diphospho-N-acetylmuramoyl-(N-acetylglucosamine)-L-alanyl-gamma-D-glutamyl-L-lysyl-D-alanyl-D-alanine + Ammonia + ATP → Undecaprenyl-diphospho-N-acetylmuramoyl-(N-acetylglucosamine)-L-alanyl-D-isoglutaminyl-L-lysyl-D-alanyl-D-alanine + ADP + Orthophosphate  (cytoplasmic)
   Genes: Afer_1442_aferrooxidans

Genes: Atc_0654_acaldus, Atc_2657_acaldus, Atc_2660_acaldus, Afer_1259_aferrooxidans, Afer_1248_aferrooxidans, Afer_1245_aferrooxidans, Afer_1442_aferrooxidans